One subsystem of mitoMAP (inclusive Mouse-GEM GPR patch) (james-os/Metabolic-pipeline), a genome-scale metabolic model of Mus musculus: 32 reactions and 10 genes.

1. ACCOAC ATP + Acetyl-CoA + HCO3- --> ADP + Orthophosphate + Malonyl-CoA, EC 6.4.1.2
   Acetyl-CoA + ATP + HCO3- -> ADP + H + Malonyl-CoA + Orthophosphate  (cytosol)
   Genes: Acaca or Acacb or ENSG00000278540 or ENSG00000076555

2. MCOATA Malonyl-CoA + Acyl-carrier protein --> CoA + Malonyl-[acyl-carrier protein], EC 2.3.1.-, 2.3.1.0, 2.3.1.39
   acyl carrier protein + Malonyl-CoA <-> CoA + Malonyl-[acyl-carrier protein]  (cytosol)
   Genes: (Fasn or ENSG00000169710) or Mcat

3. r0678 Acetyl-[acyl-carrier protein] + Malonyl-[acyl-carrier protein] --> Acetoacetyl-[acp] + CO2 + Acyl-carrier protein
   Acetyl-ACP + H + Malonyl-[acyl-carrier protein] -> acyl carrier protein + Acetoacetyl-ACP + CO2  (cytosol)
   Genes: (Fasn or ENSG00000169710) or Oxsm

4. ACOATA Acetyl-CoA + Acyl-carrier protein --> CoA + Acetyl-[acyl-carrier protein], EC 2.3.1.-, 2.3.1.179, 2.3.1.180
   acyl carrier protein + Acetyl-CoA -> Acetyl-ACP + CoA  (cytosol)
   Genes: Fasn or ENSG00000169710

5. r0691 (3R)-3-Hydroxybutanoyl-[acyl-carrier protein] + NADP+ --> Acetoacetyl-[acp] + NADPH + H+
   (R)-3-Hydroxybutanoyl-ACP + NADP <-> Acetoacetyl-ACP + H + NADPH  (cytosol)
   Genes: Fasn or ENSG00000169710

6. r0760 Butyryl-[acp] + Malonyl-[acyl-carrier protein] --> 3-Oxohexanoyl-[acp] + CO2 + Acyl-carrier protein
   Butyryl-ACP + H + Malonyl-[acyl-carrier protein] -> acyl carrier protein + 3-Oxohexanoyl-ACP + CO2  (cytosol)
   Genes: (Fasn or ENSG00000169710) or Oxsm

7. r0761 (R)-3-Hydroxyhexanoyl-[acp] + NADP+ --> 3-Oxohexanoyl-[acp] + NADPH + H+
   D-3-Hydroxyhexanoyl-ACP + NADP <-> 3-Oxohexanoyl-ACP + H + NADPH  (cytosol)
   Genes: Fasn or ENSG00000169710

8. r0764 Hexanoyl-[acp] + Malonyl-[acyl-carrier protein] --> 3-Oxooctanoyl-[acp] + CO2 + Acyl-carrier protein
   Hexanoyl-ACP + H + Malonyl-[acyl-carrier protein] -> acyl carrier protein + 3-Oxooctanoyl-ACP + CO2  (cytosol)
   Genes: (Fasn or ENSG00000169710) or Oxsm

9. r0694 (3R)-3-Hydroxyoctanoyl-[acyl-carrier protein] + NADP+ --> 3-Oxooctanoyl-[acp] + NADPH + H+
   (R)-3-Hydroxyoctanoyl-ACP + NADP <-> 3-Oxooctanoyl-ACP + H + NADPH  (cytosol)
   Genes: Fasn or ENSG00000169710

10. r0766 Octanoyl-[acp] + Malonyl-[acyl-carrier protein] --> 3-Oxodecanoyl-[acp] + CO2 + Acyl-carrier protein
   Octanoyl-ACP + H + Malonyl-[acyl-carrier protein] -> acyl carrier protein + 3-Oxodecanoyl-ACP + CO2  (cytosol)
   Genes: (Fasn or ENSG00000169710) or Oxsm

11. r0692 (3R)-3-Hydroxydecanoyl-[acyl-carrier protein] + NADP+ --> 3-Oxodecanoyl-[acp] + NADPH
   (R)-3-Hydroxydecanoyl-ACP + NADP <-> 3-Oxodecanoyl-ACP + H + NADPH  (cytosol)
   Genes: Fasn or ENSG00000169710

12. r0768 Decanoyl-[acp] + Malonyl-[acyl-carrier protein] --> 3-Oxododecanoyl-[acp] + CO2 + Acyl-carrier protein
   Decanoyl-ACP + H + Malonyl-[acyl-carrier protein] -> acyl carrier protein + 3-Oxododecanoyl-ACP + CO2  (cytosol)
   Genes: (Fasn or ENSG00000169710) or Oxsm

13. r0769 (R)-3-Hydroxydodecanoyl-[acp] + NADP+ --> 3-Oxododecanoyl-[acp] + NADPH + H+
   D-3-Hydroxydodecanoyl-ACP + NADP <-> 3-Oxododecanoyl-ACP + H + NADPH  (cytosol)
   Genes: Fasn or Fasn

14. r0713 Dodecanoyl-[acyl-carrier protein] + Malonyl-[acyl-carrier protein] --> 3-Oxotetradecanoyl-[acp] + CO2 + Acyl-carrier protein
   Dodecanoyl-ACP + H + Malonyl-[acyl-carrier protein] -> acyl carrier protein + 3-Oxotetradecanoyl-ACP + CO2  (cytosol)
   Genes: (Fasn or ENSG00000169710) or Oxsm

15. r0701 (3R)-3-Hydroxytetradecanoyl-[acyl-carrier protein] + NADP+ --> 3-Oxotetradecanoyl-[acp] + NADPH + H+
   (R)-3-Hydroxytetradecanoyl-ACP + NADP <-> 3-Oxotetradecanoyl-ACP + NADPH  (cytosol)
   Genes: Fasn or ENSG00000169710

16. r0772 Tetradecanoyl-[acp] + Malonyl-[acyl-carrier protein] --> 3-Oxohexadecanoyl-[acp] + CO2 + Acyl-carrier protein
   H + Malonyl-[acyl-carrier protein] + Myristoyl-ACP -> acyl carrier protein + 3-Oxohexadecanoyl-ACP + CO2  (cytosol)
   Genes: (Fasn or ENSG00000169710) or Oxsm

17. r0696 (3R)-3-Hydroxypalmitoyl-[acyl-carrier protein] + NADP+ --> 3-Oxohexadecanoyl-[acp] + NADPH + H+
   (R)-3-Hydroxypalmitoyl-ACP + NADP <-> 3-Oxohexadecanoyl-ACP + H + NADPH  (cytosol)
   Genes: Fasn or ENSG00000169710

18. r0681 3R)-3-Hydroxybutanoyl-[acyl-carrier protein] --> But-2-enoyl-[acyl-carrier protein] + H2O
   (R)-3-Hydroxybutanoyl-ACP <-> But-2-enoyl-ACP + H2O  (cytosol)
   Genes: Fasn or ENSG00000169710

19. r0682 Butyryl-[acp] + NADP+ --> But-2-enoyl-[acyl-carrier protein] + NADPH + H+
   Butyryl-ACP + NADP <-> But-2-enoyl-ACP + H + NADPH  (cytosol)
   Genes: ((Fasn or ENSG00000169710) or Mecr) or Pecr

20. r0762 (R)-3-Hydroxyhexanoyl-[acp] --> trans-Hex-2-enoyl-[acp] + H2O
   D-3-Hydroxyhexanoyl-ACP <-> (2E)-Hexenoyl-ACP + H2O  (cytosol)
   Genes: Fasn or ENSG00000169710

21. r0763 Hexanoyl-[acp] + NADP+ --> trans-Hex-2-enoyl-[acp] + NADPH + H+
   Hexanoyl-ACP + NADP <-> (2E)-Hexenoyl-ACP + H + NADPH  (cytosol)
   Genes: Fasn or ENSG00000169710

22. r0695 (3R)-3-Hydroxyoctanoyl-[acyl-carrier protein] --> trans-Oct-2-enoyl-[acp] + H2O
   (R)-3-Hydroxyoctanoyl-ACP <-> (2E)-Octenoyl-ACP + H2O  (cytosol)
   Genes: Fasn or ENSG00000169710

23. r0765 Octanoyl-[acp] + NADP+ --> trans-Oct-2-enoyl-[acp] + NADPH + H+
   Octanoyl-ACP + NADP <-> (2E)-Octenoyl-ACP + H + NADPH  (cytosol)
   Genes: Fasn or ENSG00000169710

24. r0693 (3R)-3-Hydroxydecanoyl-[acyl-carrier protein] --> trans-Dec-2-enoyl-[acp] + H2O
   (R)-3-Hydroxydecanoyl-ACP <-> (2E)-Decenoyl-ACP + H2O  (cytosol)
   Genes: Fasn or ENSG00000169710

25. r0767 Decanoyl-[acp] + NADP+ --> trans-Dec-2-enoyl-[acp] + NADPH + H+
   Decanoyl-ACP + NADP <-> (2E)-Decenoyl-ACP + H + NADPH  (cytosol)
   Genes: Fasn or ENSG00000169710

26. r0770 (R)-3-Hydroxydodecanoyl-[acp] --> trans-Dodec-2-enoyl-[acp] + H2O
   D-3-Hydroxydodecanoyl-ACP <-> (2E)-Dodecenoyl-ACP + H2O  (cytosol)
   Genes: Fasn or ENSG00000169710

27. r0712 Dodecanoyl-[acyl-carrier protein] + NADP+ --> trans-Dodec-2-enoyl-[acp] + NADPH + H+
   Dodecanoyl-ACP + NADP <-> (2E)-Dodecenoyl-ACP + H + NADPH  (cytosol)
   Genes: Fasn or ENSG00000169710

28. r0702 (3R)-3-Hydroxytetradecanoyl-[acyl-carrier protein] --> trans-Tetradec-2-enoyl-[acp] + H2O
   (R)-3-Hydroxytetradecanoyl-ACP <-> (2E)-Tetradecenoyl-ACP + H2O  (cytosol)
   Genes: Fasn or ENSG00000169710

29. r0771 Tetradecanoyl-[acp] + NADP+ --> trans-Tetradec-2-enoyl-[acp] + NADPH + H+
   Myristoyl-ACP + NADP <-> (2E)-Tetradecenoyl-ACP + H + NADPH  (cytosol)
   Genes: Fasn or ENSG00000169710

30. r0697 (3R)-3-Hydroxypalmitoyl-[acyl-carrier protein] --> trans-Hexadec-2-enoyl-[acp] + H2O
   (R)-3-Hydroxypalmitoyl-ACP <-> (2E)-Hexadecenoyl-ACP + H2O  (cytosol)
   Genes: Fasn or ENSG00000169710

31. r0773 Hexadecanoyl-[acp] + NADP+ --> trans-Hexadec-2-enoyl-[acp] + NADPH + H+
   NADP + Palmitoyl-ACP <-> (2E)-Hexadecenoyl-ACP + H + NADPH  (cytosol)
   Genes: Fasn or ENSG00000169710

32. FA160ACPH Hexadecanoyl-[acp] + H2O --> Acyl-carrier protein + Hexadecanoic acid
   H2O + Palmitoyl-ACP -> acyl carrier protein + H + Hexadecanoic acid  (cytosol)
   Genes: Fasn or ENSG00000169710

Subsystem: FA synthesis - cytosolic